One subsystem of The Consensus Genome-Scale Metabolic Model of Yeast (hongzhonglu/digital_cell_course), a genome-scale metabolic model of Saccharomyces cerevisiae S288C: 3 reactions and 2 genes.

1. itaconate-CoA ligase (ADP-forming), EC 6.2.1.5
   ATP + CoA + itaconate <-> ADP + itaconyl-CoA + phosphate  (mitochondrion)
   Genes: LSC2 and LSC1
   Evidence: PMID 9874242
   KEGG R02404; MetaNetX MNXR100884

2. spontaneous cis-aconitate(3-) to trans-aconitate
   cis-aconitate <-> trans-aconitate  (mitochondrion)
   Evidence: PMID 11329290
   KEGG R02244; MetaNetX MNXR95382

3. spontaneous cis-aconitate(3-) to trans-aconitate
   cis-aconitate <-> trans-aconitate  (cytoplasm)
   Evidence: PMID 11329290
   KEGG R02244; MetaNetX MNXR95382

Genes: LSC2, LSC1

Subsystem: C5-branched dibasic acid metabolism